One subsystem of Path2Models BMID000000141542, a genome-scale metabolic model of Brucella suis (strain ATCC 23445 / NCTC 10510): 14 reactions and 14 genes.
The model assigns no subsystems; reactions are grouped by the KEGG pathway of their KEGG reaction, so a group may be only a fragment of its pathway. Arrows are two-way because the pipeline did not curate directions.

- CoA + 3-oxohexanoyl-CoA <=> acetyl-CoA(4-) + butanoyl-CoA in the intracellular. butanoyl-CoA:acetyl-CoA C-butanoyltransferase (EC 2.3.1.155, 2.3.1.16, 2.3.1.9), encoded by BSUIS_B0449 or BSUIS_B0786 or BSUIS_B1248.
- H(+) + NADH(2-) + 3-oxohexanoyl-CoA <=> (S)-3-hydroxyhexanoyl-CoA + NAD(+) in the intracellular. (S)-hydroxyhexanoyl-CoA:NAD+ oxidoreductase (EC 1.1.1.211, 1.1.1.35), encoded by BSUIS_B0785.
- H2O + trans-hex-2-enoyl-CoA <=> (S)-3-hydroxyhexanoyl-CoA in the intracellular. (S)-Hydroxyhexanoyl-CoA hydro-lyase (EC 4.2.1.-, 4.2.1.17, 4.2.1.74), encoded by BSUIS_A2022 or BSUIS_B0785.
- H(+) + NADH(2-) + 3-oxooctanoyl-CoA <=> (S)-3-hydroxyoctanoyl-CoA + NAD(+) in the intracellular. (S)-hydroxyoctanoyl-CoA:NAD+ oxidoreductase (EC 1.1.1.211, 1.1.1.35), encoded by BSUIS_B0785.
- H2O + trans-oct-2-enoyl-CoA <=> (S)-3-hydroxyoctanoyl-CoA in the intracellular. (S)-Hydroxyoctanoyl-CoA hydro-lyase (EC 4.2.1.17, 4.2.1.74), encoded by BSUIS_A2022 or BSUIS_B0785.
- H(+) + NADH(2-) + 3-oxodecanoyl-CoA <=> (S)-3-hydroxydecanoyl-CoA + NAD(+) in the intracellular. (S)-hydroxydecanoyl-CoA:NAD+ oxidoreductase (EC 1.1.1.211, 1.1.1.35), encoded by BSUIS_B0785.
- H2O + trans-dec-2-enoyl-CoA <=> (S)-3-hydroxydecanoyl-CoA in the intracellular. (S)-Hydroxydecanoyl-CoA hydro-lyase (EC 4.2.1.17, 4.2.1.74), encoded by BSUIS_A2022 or BSUIS_B0785 or MetaCyc_GJIC_2238_MONOMER or MetaCyc_GJIC_3086_MONOMER or MetaCyc_GJIC_17_MONOMER or MetaCyc_GJIC_434_MONOMER or MetaCyc_GJIC_1878_MONOMER or MetaCyc_GJIC_2013_MONOMER.
- H(+) + NADH(2-) + 3-oxolauroyl-CoA <=> (S)-3-hydroxylauroyl-CoA + NAD(+) in the intracellular. (S)-3-hydroxydodecanoyl-CoA:NAD+ oxidoreductase (EC 1.1.1.211, 1.1.1.35), encoded by BSUIS_B0785.
- H2O + trans-dodec-2-enoyl-CoA(4-) <=> (S)-3-hydroxylauroyl-CoA in the intracellular. (S)-3-Hydroxydodecanoyl-CoA hydro-lyase (EC 4.2.1.17, 4.2.1.74), encoded by BSUIS_A2022 or BSUIS_B0785.
- H(+) + NADH(2-) + 3-oxotetradecanoyl-CoA <=> (S)-3-hydroxytetradecanoyl-CoA + NAD(+) in the intracellular. (S)-3-Hydroxytetradecanoyl-CoA:NAD+ oxidoreductase (EC 1.1.1.211, 1.1.1.35), encoded by BSUIS_B0785.
- H2O + trans-tetradec-2-enoyl-CoA <=> (S)-3-hydroxytetradecanoyl-CoA in the intracellular. (S)-3-Hydroxytetradecanoyl-CoA hydro-lyase (EC 4.2.1.17, 4.2.1.74), encoded by BSUIS_A2022 or BSUIS_B0785.
- H(+) + NADH(2-) + 3-oxopalmitoyl-CoA(4-) <=> NAD(+) + (S)-3-hydroxypalmitoyl-CoA in the intracellular. (S)-3-Hydroxyhexadecanoyl-CoA:NAD+ oxidoreductase (EC 1.1.1.211, 1.1.1.35), encoded by BSUIS_B0785.
- H2O + (E)-hexadec-2-enoyl-CoA <=> (S)-3-hydroxypalmitoyl-CoA in the intracellular. (S)-3-Hydroxyhexadecanoyl-CoA hydro-lyase (EC 4.2.1.17, 4.2.1.74), encoded by BSUIS_A2022 or BSUIS_B0785.
- H2O + palmitoyl-CoA <=> H(+) + palmitate + CoA in the intracellular. Palmitoyl-CoA hydrolase (EC 3.1.2.2, 3.1.2.22), encoded by BSUIS_A1566 or BSUIS_A0088 or BSUIS_A0314.

Genes: BSUIS_B0449, BSUIS_B0786, BSUIS_B1248, BSUIS_B0785, BSUIS_A2022, MetaCyc_GJIC_2238_MONOMER, MetaCyc_GJIC_3086_MONOMER, MetaCyc_GJIC_17_MONOMER, MetaCyc_GJIC_434_MONOMER, MetaCyc_GJIC_1878_MONOMER, MetaCyc_GJIC_2013_MONOMER, BSUIS_A1566, BSUIS_A0088, BSUIS_A0314

Subsystem: Fatty acid elongation